A KEGG organism pathway
Organism: Mycoplasmopsis californica HAZ160_1 (Prokaryotes > Bacteria > Mycoplasmatota > Mycoplasmopsis)
The steps and any description are KEGG's general ones. This genome's genes are matched to them by orthology.
Only part of this genome's gene assignments is listed here.

Genes:
* rplA (MCAL160_0104): large subunit ribosomal protein L1 [K02863]
* rplJ (MCAL160_0928): large subunit ribosomal protein L10 [K02864]
* rplK (MCAL160_0103): large subunit ribosomal protein L11 [K02867]
* rplM (MCAL160_0166): large subunit ribosomal protein L13 [K02871]
* rplN (MCAL160_0326): large subunit ribosomal protein L14 [K02874]
* rplO (MCAL160_0336): large subunit ribosomal protein L15 [K02876]
* rplP (MCAL160_0323): large subunit ribosomal protein L16 [K02878]
* rplQ (MCAL160_0531): large subunit ribosomal protein L17 [K02879]
* rplR (MCAL160_0332): large subunit ribosomal protein L18 [K02881]
* rplS (MCAL160_0981): large subunit ribosomal protein L19 [K02884]
* rplB (MCAL160_0317): 50S ribosomal protein L2 [K02886]
* rplT (MCAL160_0524): large subunit ribosomal protein L20 [K02887]
* rplU (MCAL160_0819): large subunit ribosomal protein L21 [K02888]
* rplV (MCAL160_0319): large subunit ribosomal protein L22 [K02890]
* rplW (MCAL160_0316): large subunit ribosomal protein L23 [K02892]
* rplX (MCAL160_0327): large subunit ribosomal protein L24 [K02895]
* rplC (MCAL160_0312): large subunit ribosomal protein L3 [K02906]
* rplD (MCAL160_0314): large subunit ribosomal protein L4 [K02926]
* rplE (MCAL160_0328): large subunit ribosomal protein L5 [K02931]
* rplF (MCAL160_0331): large subunit ribosomal protein L6 [K02933]
* rplL (MCAL160_0927): large subunit ribosomal protein L7/L12 [K02935]
* rplI (MCAL160_0794): large subunit ribosomal protein L9 [K02939]
* rpsJ (MCAL160_0311): small subunit ribosomal protein S10 [K02946]
* rpsK (MCAL160_0534): small subunit ribosomal protein S11 [K02948]
* rpsL (MCAL160_0921): small subunit ribosomal protein S12 [K02950]
* rpsM (MCAL160_0535): small subunit ribosomal protein S13 [K02952]
* rpsP (MCAL160_0985): small subunit ribosomal protein S16 [K02959]
* rpsQ (MCAL160_0325): small subunit ribosomal protein S17 [K02961]
* rpsR (MCAL160_0418): small subunit ribosomal protein S18 [K02963]
* rpsB (MCAL160_0577): small subunit ribosomal protein S2 [K02967]
* rpsC (MCAL160_0320): small subunit ribosomal protein S3 [K02982]
* rpsD (MCAL160_0678): small subunit ribosomal protein S4 [K02986]
* rpsE (MCAL160_0334): small subunit ribosomal protein S5 [K02988]
* rpsF (MCAL160_0420): small subunit ribosomal protein S6 [K02990]
* rpsG (MCAL160_0920): small subunit ribosomal protein S7 [K02992]
* rpsH (MCAL160_0329): small subunit ribosomal protein S8 [K02994]
* rpsI (MCAL160_0165): small subunit ribosomal protein S9 [K02996]

This pathway is Ribosome - Mycoplasmopsis californica HAZ160_1.
KEGG pathway mcm03010
Class: Genetic Information Processing > Translation
